One subsystem of 1354.41 (emmamglass/PATHGENN), a genome-scale metabolic model of Enterococcus hirae: 11 reactions and 20 genes.
The model file names no subsystems; reactions are grouped by the subsystem or pathway that their identifiers have in BiGG, VMH, KEGG or MetaCyc, so a group may be only a fragment of its pathway.
Gene identifiers with a prefix, such as cck:Ccar_08480, appear to be sequence matches in KEGG and can belong to other species.

reaction | equation | compartment | EC | gene rule | PMID
2-Aminoadipic Aminotransferase | 2-Oxoglutarate + L-2-Aminoadipate <=> 2-Oxoadipate + L-Glutamate | cytosol | 2.6.1.39 | cck:Ccar_08480 or eac:EAL2_c09840 | -
Acetyl-L,L-diaminopimelate aminotransferase | 2-Oxoglutarate + N-acetyl-LL-2,6-diaminopimelate <=> L-Glutamate + L-2-Acetamido-6-oxopimelate | cytosol | 2.6.1.- | ehr:EHR_03070 | -
Acetyl-CoA:L-2,3,4,5-tetrahydrodipicolinate N2-acetyltransferase | tetrahydrodipicolinate + H2O + Acetyl-CoA <=> L-2-Acetamido-6-oxopimelate + CoA | cytosol | 2.3.1.89 | ehr:EHR_03090 | -
N-Succinyl-LL-2,6-diaminoheptanedioate amidohydrolase | N-Succinyl-L-2,6-diaminopimelate + H2O <=> LL-2,6-Diaminopimelate + Succinate | cytosol | 3.5.1.18 | ehr:EHR_13595 or ehr:EHR_08425 or stc:str1127 or ehr:EHR_08345 or lacy:A4V08_35160 | -
N6-Acetyl-LL-2,6-diaminoheptanedioate amidohydrolase | N-acetyl-LL-2,6-diaminopimelate + H2O <=> LL-2,6-Diaminopimelate + Acetate | cytosol | 3.5.1.47 | caci:CLOAM0632 | -
DAPE | LL-2,6-Diaminopimelate <=> meso-2,6-Diaminopimelate | cytosol | 5.1.1.7 | ehr:EHR_03110 | -
DAP-decarboxylase | meso-2,6-Diaminopimelate + H+ => CO2 + L-Lysine | cytosol | 4.1.1.20 | ehr:EHR_03115 or odi:ODI_R2449 or caer:CSV91_01285 | -
Udp-N-Acetylmuramoyl-L-Alanyl-D-Glutamate:(L)-Meso-2,6-Diaminoheptanedioate Gamma-Ligase (Adp-Forming) | ATP + meso-2,6-Diaminopimelate + UDP-N-acetylmuramoyl-L-alanyl-D-glutamate => UDP-N-acetylmuramoyl-L-alanyl-D-gamma-glutamyl-meso-2-6-diaminopimelate + ADP + Phosphate + H+ | cytosol | 6.3.2.13 | - | -
UDP-N-acetylmuramoyl-L-alanyl-D-glutamyl-meso-2,6-diaminopimeloyl-D-alanyl-D-alanine synthetase | Ala-Ala + UDP-N-acetylmuramoyl-L-alanyl-D-gamma-glutamyl-meso-2-6-diaminopimelate + ATP <=> UDP-N-acetylmuramoyl-L-alanyl-D-glutamyl-6-carboxy-L-lysyl-D-alanyl- D-alanine + ADP + Phosphate + H+ | cytosol | 6.3.2.10, 6.3.2.15 | ehr:EHR_14370 or hmo:HM1_1592 or ehr:EHR_03910 or halk:CUU95_12670 or slac:SKTS_14590 | -
(S)-2,3,4,5-tetrahydropyridine-2,6-dicarboxylate:NAD(P)+ oxidoreductase | NAD + tetrahydrodipicolinate <=> Dihydrodipicolinate + NADH + H+ | cytosol | 1.3.1.26 | edu:LIU_13020 | -
(S)-2,3,4,5-tetrahydropyridine-2,6-dicarboxylate:NAD(P)+ oxidoreductase | NADP + tetrahydrodipicolinate <=> NADPH + H+ + Dihydrodipicolinate | cytosol | 1.3.1.26 | edu:LIU_13020 | -

Subsystem: Lysine biosynthesis